One subsystem of Latilactobacillus_sakei_ELA214391__testmultiplegenomes_RAST_fbamodel_SEED_model (TheMEMOLab/SalmonMicrobialGenomeAtlas_SMGA), a genome-scale metabolic model of Latilactobacillus sakei: 4 reactions and 3 genes.
The model file names no subsystems; reactions are grouped by the subsystem or pathway that their identifiers have in BiGG, VMH, KEGG or MetaCyc, so a group may be only a fragment of its pathway.

1. hydrogen-peroxide:hydrogen-peroxide oxidoreductase, EC 1.11.1.21, 1.11.1.6
   2 H2O + O2 → 2 H2O2  (cytosol_0)
   Genes: Latilactobacillus_sakei_ELA214391__testmultiplegenomes.RAST.CDS.181

2. Glycerate NAD plus oxidoreductase, EC 1.1.1.60
   NAD + Glycerate ⇌ NADH + H+ + Tartronate semialdehyde  (cytosol_0)
   Genes: Latilactobacillus_sakei_ELA214391__testmultiplegenomes.RAST.CDS.491

3. Glycerate NADP plus oxidoreductase, EC 1.1.1.60
   NADP + Glycerate ⇌ NADPH + H+ + Tartronate semialdehyde  (cytosol_0)
   Genes: Latilactobacillus_sakei_ELA214391__testmultiplegenomes.RAST.CDS.491

4. 2-Phosphoglycolate phosphohydrolase, EC 3.1.3.18
   H2O + 2-Phosphoglycolate → Phosphate + Glycolate  (cytosol_0)
   Genes: Latilactobacillus_sakei_ELA214391__testmultiplegenomes.RAST.CDS.33

Genes: Latilactobacillus_sakei_ELA214391__testmultiplegenomes.RAST.CDS.181, Latilactobacillus_sakei_ELA214391__testmultiplegenomes.RAST.CDS.491, Latilactobacillus_sakei_ELA214391__testmultiplegenomes.RAST.CDS.33

Subsystem: Glyoxylate and dicarboxylate metabolism